urea cycle in an organism or community that the file does not name
Subsystem of Oxford Tomato Core Model (ljs1002/Shameer-et-al-Predicting-metabolism-during-growth-by-osmotic-cell-expansion), a genome-scale metabolic model of an organism or community that the file does not name. It holds 5 reactions.

1. RXN-13202:carbamoyl-phosphate synthetase I (RXN_13202_p), EC 6.3.4.16
   0.2 aATP + NH3 + 1.8 ATP + H2O + CARBON-DIOXIDE → Pi + CARBAMOYL-P + 2.8 H+ + 0.4 aADP + 1.6 ADP  (plastid)

2. ORNCARBAMTRANSFER-RXN:Ornithine carbamoyltransferase (ORNCARBAMTRANSFER_RXN_p), EC 2.1.3.3
   CARBAMOYL-P + L-ORNITHINE ⇌ H+ + L-CITRULLINE + Pi  (plastid)

3. ARGSUCCINSYN-RXN:argininosuccinate synthetase (ARGSUCCINSYN_RXN_p), EC 6.3.4.5
   0.1 aATP + L-ASPARTATE + 0.9 ATP + L-CITRULLINE → 0.45 bPPI + 1.55 H+ + L-ARGININO-SUCCINATE + 0.55 PPi + AMP  (plastid)

4. ARGSUCCINLYA-RXN:Argininosuccinate lyase (ARGSUCCINLYA_RXN_p), EC 4.3.2.1
   L-ARGININO-SUCCINATE → 0.93 L-Arginine + Fumarate + 0.07 H+ + 0.07 ARG  (plastid)

5. ARGINASE-RXN:Arginase (ARGINASE_RXN_m), EC 3.5.3.1
   L-Arginine + H2O → L-ORNITHINE + Urea  (mitochondrion)